One subsystem of M10_S153.asm1 (Gibbons-Lab/2023_cdiff_venturelli), a genome-scale metabolic model of an organism or community that the file does not name: 6 reactions and 1 gene.
The model file names no subsystems; reactions are grouped by the subsystem or pathway that their identifiers have in BiGG, VMH, KEGG or MetaCyc, so a group may be only a fragment of its pathway.

1. NADH hydratase
   H2O + NADH → (R)-NADHX  (cytosol)
   Genes: none (spontaneous)

2. NADHX epimerase
   Adenosine 5'-(3-{5-[(2S)-5-carbamoyl-2-hydroxy-3,4-dihydropyridin-1-yl]-5-deoxy-?-D-ribofuranosyl} dihydrogen diphosphate) ⇌ (R)-NADHX  (cytosol)
   Genes: M10_S153_k141_69_2

3. NADHX dehydratase
   ADP + Adenosine 5'-(3-{5-[(2S)-5-carbamoyl-2-hydroxy-3,4-dihydropyridin-1-yl]-5-deoxy-?-D-ribofuranosyl} dihydrogen diphosphate) → AMP + H+ + NADH + Phosphate  (cytosol)
   Genes: M10_S153_k141_69_2

4. NADPH hydratase
   H2O + NADPH → (R)-NADPHX  (cytosol)
   Genes: none (spontaneous)

5. NADPHX epimerase
   (R)-NADPHX ⇌ (S)-NADPHX  (cytosol)
   Genes: M10_S153_k141_69_2

6. NADPHX dehydratase
   ADP + (S)-NADPHX → AMP + H+ + NADPH + Phosphate  (cytosol)
   Genes: M10_S153_k141_69_2

Subsystem: Metabolite Repair